One subsystem of Model Exported from COBRA Toolbox (emilpaulitz/PCM), a genome-scale metabolic model of an organism or community that the file does not name: 6 reactions and 3 genes.

- alpha-Ketoglutarate, 2-Oxoglutarate + CoA + NAD+ → NADH + H+, proton + Succinyl-CoA + CO2, carbon dioxide in the chloroplast. 2-oxoglutarate:NAD+ 2-oxidoreductase (CoA-succinylating);, encoded by ATN13_3G26130. Evidence and GPR from Uniprot or BRENDA
- NADH + Oxaloacetate + H+, proton → Malate + NAD+ in the chloroplast. (S)-malate:NAD+ oxidoreductase (reversible) (EC 1.1.1.37), encoded by ATN13_3G43270.
- Malate + NAD+ → NADH + Oxaloacetate + H+, proton in the chloroplast. (S)-malate:NAD+ oxidoreductase (EC 1.1.1.37), encoded by ATN13_3G43270.
- H2O, water + [FA0705] CoA 2:0 [Acetyl coenzyme A] + Oxaloacetate → H+, proton + Citrate + CoA in the chloroplast. acetyl-CoA:oxaloacetate C-acetyltransferase (thioester-hydrolysing) (EC 2.3.3.1, 2.3.3.3, 2.3.3.5, 2.3.3.16), no gene assigned.
- Citrate → H2O, water + cis-Aconitate in the chloroplast. citrate hydro-lyase (cis-aconitate-forming) (EC 4.2.1.3), encoded by ATN13_2G13780.
- H2O, water + cis-Aconitate → Citrate in the chloroplast. citrate hydro-lyase (cis-aconitate-forming) (reversible) (EC 4.2.1.3), encoded by ATN13_2G13780.

Subsystem: MetaCyc:TCA cycle II (plants and fungi)